Fatty acid degradation - Alicycliphilus denitrificans K601
KEGG pathway adk00071
Organism: Alicycliphilus denitrificans K601 (Prokaryotes > Bacteria > Betaproteobacteria > Alicycliphilus)
Genes are placed on KEGG's reference pathway by orthology. The organism may not use every step.
Only part of this genome's gene assignments is listed here.
Class: Metabolism > Lipid metabolism

beta-Oxidation (module M00087, partly present)
1) Palmitoyl-CoA => trans-Hexadec-2-enoyl-CoA. Palmitoyl-CoA + FAD <=> trans-Hexadec-2-enoyl-CoA + FADH2 (R01279, EC 1.3.8.7, 1.3.8.8). Catalysed by acyl-CoA dehydrogenase: Alide2_0084, Alide2_0110, Alide2_0140, Alide2_0151, Alide2_0177, Alide2_0312, Alide2_1465, Alide2_1517, Alide2_1546, Alide2_1669, Alide2_1833, Alide2_3116, Alide2_3917, Alide2_4053; long-chain-acyl-CoA dehydrogenase: Alide2_0129.
2) trans-Hexadec-2-enoyl-CoA <=> (S)-3-Hydroxyhexadecanoyl-CoA. Reaction R04738.
3) (S)-3-Hydroxyhexadecanoyl-CoA <=> 3-Oxopalmitoyl-CoA. (S)-3-Hydroxyhexadecanoyl-CoA + NAD+ <=> 3-Oxopalmitoyl-CoA + NADH + H+ (R04737, EC 1.1.1.35). Catalysed by 3-hydroxyacyl-CoA dehydrogenase: Alide2_0637, Alide2_1157, Alide2_3246, Alide2_4116, Alide2_4335.
4) 3-Oxopalmitoyl-CoA <=> Tetradecanoyl-CoA + Acetyl-CoA. Tetradecanoyl-CoA + Acetyl-CoA <=> CoA + 3-Oxopalmitoyl-CoA (R03991, EC 2.3.1.16). Catalysed by acetyl-CoA acyltransferase: Alide2_0131, Alide2_0638, Alide2_1672.
5) Tetradecanoyl-CoA => trans-Tetradec-2-enoyl-CoA. Tetradecanoyl-CoA + FAD <=> trans-Tetradec-2-enoyl-CoA + FADH2 (R03990, EC 1.3.8.7, 1.3.8.8). Catalysed by acyl-CoA dehydrogenase: Alide2_0084, Alide2_0110, Alide2_0140, Alide2_0151, Alide2_0177, Alide2_0312, Alide2_1465, Alide2_1517, Alide2_1546, Alide2_1669, Alide2_1833, Alide2_3116, Alide2_3917, Alide2_4053; long-chain-acyl-CoA dehydrogenase: Alide2_0129.
6) trans-Tetradec-2-enoyl-CoA <=> (S)-3-Hydroxytetradecanoyl-CoA. Reaction R04740.
7) (S)-3-Hydroxytetradecanoyl-CoA <=> 3-Oxotetradecanoyl-CoA. (S)-3-Hydroxytetradecanoyl-CoA + NAD+ <=> 3-Oxotetradecanoyl-CoA + NADH (R04739, EC 1.1.1.35). Catalysed by 3-hydroxyacyl-CoA dehydrogenase: Alide2_0637, Alide2_1157, Alide2_3246, Alide2_4116, Alide2_4335.
8) 3-Oxotetradecanoyl-CoA <=> Lauroyl-CoA + Acetyl-CoA. Lauroyl-CoA + Acetyl-CoA <=> CoA + 3-Oxotetradecanoyl-CoA (R03858, EC 2.3.1.16). Catalysed by acetyl-CoA acyltransferase: Alide2_0131, Alide2_0638, Alide2_1672.
9) Lauroyl-CoA => 2-trans-Dodecenoyl-CoA. Lauroyl-CoA + FAD <=> 2-trans-Dodecenoyl-CoA + FADH2 (R03857, EC 1.3.8.7, 1.3.8.8). Catalysed by acyl-CoA dehydrogenase: Alide2_0084, Alide2_0110, Alide2_0140, Alide2_0151, Alide2_0177, Alide2_0312, Alide2_1465, Alide2_1517, Alide2_1546, Alide2_1669, Alide2_1833, Alide2_3116, Alide2_3917, Alide2_4053; long-chain-acyl-CoA dehydrogenase: Alide2_0129.
10) 2-trans-Dodecenoyl-CoA <=> (S)-3-Hydroxydodecanoyl-CoA. Reaction R04170.
11) (S)-3-Hydroxydodecanoyl-CoA <=> 3-Oxododecanoyl-CoA. (S)-3-Hydroxydodecanoyl-CoA + NAD+ <=> 3-Oxododecanoyl-CoA + NADH + H+ (R04741, EC 1.1.1.35). Catalysed by 3-hydroxyacyl-CoA dehydrogenase: Alide2_0637, Alide2_1157, Alide2_3246, Alide2_4116, Alide2_4335.
12) 3-Oxododecanoyl-CoA <=> Decanoyl-CoA + Acetyl-CoA. Decanoyl-CoA + Acetyl-CoA <=> CoA + 3-Oxododecanoyl-CoA (R04742, EC 2.3.1.16). Catalysed by acetyl-CoA acyltransferase: Alide2_0131, Alide2_0638, Alide2_1672.
13) Decanoyl-CoA => trans-Dec-2-enoyl-CoA. Decanoyl-CoA + FAD <=> trans-Dec-2-enoyl-CoA + FADH2 (R04754, EC 1.3.8.7, 1.3.8.8). Catalysed by acyl-CoA dehydrogenase: Alide2_0084, Alide2_0110, Alide2_0140, Alide2_0151, Alide2_0177, Alide2_0312, Alide2_1465, Alide2_1517, Alide2_1546, Alide2_1669, Alide2_1833, Alide2_3116, Alide2_3917, Alide2_4053; long-chain-acyl-CoA dehydrogenase: Alide2_0129.
14) trans-Dec-2-enoyl-CoA <=> (S)-Hydroxydecanoyl-CoA. Reaction R04744.
15) (S)-Hydroxydecanoyl-CoA <=> 3-Oxodecanoyl-CoA. (S)-Hydroxydecanoyl-CoA + NAD+ <=> 3-Oxodecanoyl-CoA + NADH + H+ (R04743, EC 1.1.1.35). Catalysed by 3-hydroxyacyl-CoA dehydrogenase: Alide2_0637, Alide2_1157, Alide2_3246, Alide2_4116, Alide2_4335.
16) 3-Oxodecanoyl-CoA <=> Octanoyl-CoA + Acetyl-CoA. Octanoyl-CoA + Acetyl-CoA <=> CoA + 3-Oxodecanoyl-CoA (R03778, EC 2.3.1.16). Catalysed by acetyl-CoA acyltransferase: Alide2_0131, Alide2_0638, Alide2_1672.
17) Octanoyl-CoA => trans-Oct-2-enoyl-CoA. Octanoyl-CoA + FAD <=> trans-Oct-2-enoyl-CoA + FADH2 (R03777, EC 1.3.8.7, 1.3.8.8). Catalysed by acyl-CoA dehydrogenase: Alide2_0084, Alide2_0110, Alide2_0140, Alide2_0151, Alide2_0177, Alide2_0312, Alide2_1465, Alide2_1517, Alide2_1546, Alide2_1669, Alide2_1833, Alide2_3116, Alide2_3917, Alide2_4053; long-chain-acyl-CoA dehydrogenase: Alide2_0129.
18) trans-Oct-2-enoyl-CoA <=> (S)-3-Hydroxyoctanoyl-CoA. Reaction R04746.
19) (S)-3-Hydroxyoctanoyl-CoA <=> 3-Oxooctanoyl-CoA. (S)-3-Hydroxyoctanoyl-CoA + NAD+ <=> 3-Oxooctanoyl-CoA + NADH + H+ (R04745, EC 1.1.1.35). Catalysed by 3-hydroxyacyl-CoA dehydrogenase: Alide2_0637, Alide2_1157, Alide2_3246, Alide2_4116, Alide2_4335.
20) 3-Oxooctanoyl-CoA <=> Hexanoyl-CoA + Acetyl-CoA. Hexanoyl-CoA + Acetyl-CoA <=> CoA + 3-Oxooctanoyl-CoA (R04747, EC 2.3.1.16). Catalysed by acetyl-CoA acyltransferase: Alide2_0131, Alide2_0638, Alide2_1672.
21) Hexanoyl-CoA => trans-Hex-2-enoyl-CoA. Hexanoyl-CoA + FAD <=> trans-Hex-2-enoyl-CoA + FADH2 (R04751, EC 1.3.8.1, 1.3.8.7, 1.3.8.8). Catalysed by butyryl-CoA dehydrogenase: Alide2_4174; acyl-CoA dehydrogenase: Alide2_0084, Alide2_0110, Alide2_0140, Alide2_0151, Alide2_0177, Alide2_0312, Alide2_1465, Alide2_1517, Alide2_1546, Alide2_1669, Alide2_1833, Alide2_3116, Alide2_3917, Alide2_4053; long-chain-acyl-CoA dehydrogenase: Alide2_0129.
22) trans-Hex-2-enoyl-CoA <=> (S)-Hydroxyhexanoyl-CoA. Reaction R04749.
23) (S)-Hydroxyhexanoyl-CoA <=> 3-Oxohexanoyl-CoA. (S)-Hydroxyhexanoyl-CoA + NAD+ <=> 3-Oxohexanoyl-CoA + NADH + H+ (R04748, EC 1.1.1.35). Catalysed by 3-hydroxyacyl-CoA dehydrogenase: Alide2_0637, Alide2_1157, Alide2_3246, Alide2_4116, Alide2_4335.
24) 3-Oxohexanoyl-CoA <=> Butanoyl-CoA + Acetyl-CoA. Acetyl-CoA + Butanoyl-CoA <=> CoA + 3-Oxohexanoyl-CoA (R01177, EC 2.3.1.16, 2.3.1.9). Catalysed by acetyl-CoA C-acetyltransferase: Alide2_0157, Alide2_1166, Alide2_1511, Alide2_1838, Alide2_2374, Alide2_2456, Alide2_2952, Alide2_3219, Alide2_3245, Alide2_4115, Alide2_4176, Alide2_4259, Alide2_4336; acetyl-CoA acyltransferase: Alide2_0131, Alide2_0638, Alide2_1672.
25) Butanoyl-CoA => Crotonoyl-CoA. Butanoyl-CoA + FAD <=> FADH2 + Crotonoyl-CoA (R01175, EC 1.3.8.1, 1.3.8.7). Catalysed by butyryl-CoA dehydrogenase: Alide2_4174; acyl-CoA dehydrogenase: Alide2_0084, Alide2_0110, Alide2_0140, Alide2_0151, Alide2_0177, Alide2_0312, Alide2_1465, Alide2_1517, Alide2_1546, Alide2_1669, Alide2_1833, Alide2_3116, Alide2_3917, Alide2_4053.
26) Crotonoyl-CoA <=> (S)-3-Hydroxybutanoyl-CoA. Reaction R03026.
27) (S)-3-Hydroxybutanoyl-CoA <=> Acetoacetyl-CoA. (S)-3-Hydroxybutanoyl-CoA + NAD+ <=> Acetoacetyl-CoA + NADH + H+ (R01975, EC 1.1.1.35). Catalysed by 3-hydroxyacyl-CoA dehydrogenase: Alide2_0637, Alide2_1157, Alide2_3246, Alide2_4116, Alide2_4335.
28) Acetoacetyl-CoA <=> Acetyl-CoA. 2 Acetyl-CoA <=> CoA + Acetoacetyl-CoA (R00238, EC 2.3.1.16, 2.3.1.9). Catalysed by acetyl-CoA C-acetyltransferase: Alide2_0157, Alide2_1166, Alide2_1511, Alide2_1838, Alide2_2374, Alide2_2456, Alide2_2952, Alide2_3219, Alide2_3245, Alide2_4115, Alide2_4176, Alide2_4259, Alide2_4336; acetyl-CoA acyltransferase: Alide2_0131, Alide2_0638, Alide2_1672.

Further reactions
* Hexadecanoic acid <=> Palmitoyl-CoA. ATP + Hexadecanoic acid + CoA <=> AMP + Palmitoyl-CoA + Diphosphate (R01280, EC 6.2.1.3). Catalysed by long-chain-fatty-acid---CoA ligase: Alide2_0130, Alide2_0141, Alide2_0503, Alide2_0583, Alide2_2475, Alide2_2953, Alide2_4261, Alide2_4495.
* Glutaryl-CoA => Crotonoyl-CoA. Glutaryl-CoA + FAD <=> FADH2 + Crotonoyl-CoA + CO2 (R02487, EC 1.3.8.6). Catalysed by glutaryl-CoA dehydrogenase: Alide2_3496.
* Primary alcohol <=> Aldehyde. Primary alcohol + NAD+ <=> Aldehyde + NADH + H+ (R00623, EC 1.1.1.1). Catalysed by S-(hydroxymethyl)glutathione dehydrogenase / alcohol dehydrogenase: Alide2_2545; alcohol dehydrogenase, propanol-preferring: Alide2_0971, Alide2_4294.
* Aldehyde <=> Fatty acid. Aldehyde + NAD+ + H2O <=> Fatty acid + NADH + H+ (R00631, EC 1.2.1.3). Catalysed by aldehyde dehydrogenase (NAD+): Alide2_1534, Alide2_3146.

Modules complete in this genome
* beta-Oxidation, acyl-CoA synthesis (M00086)
